28131.7 (emmamglass/Bacterial_Pathogens_GENRE_Database): Amino sugar and nucleotide sugar metabolism
Organism: Prevotella intermedia
12 reactions and 12 genes.
The model file names no subsystems; reactions are grouped by the subsystem or pathway that their identifiers have in BiGG, VMH, KEGG or MetaCyc, so a group may be only a fragment of its pathway.
Identifiers like pit:PIN17_A1844 are KEGG genes, often of other species, which seem to stand in for this genome's matching genes.

reaction | equation | compartment | EC | gene rule | PMID
UDP-N-acetyl-D-glucosamine 2-epimerase | UDP-N-acetylglucosamine <-> UDP-N-acetyl-D-mannosamine | cytosol | 5.1.3.14 | pit:PIN17_A1844 or pit:PIN17_A1785 | -
Atp:D-Glucosamine 6-Phosphotransferase | GLUM + ATP <-> ADP + H+ + D-Glucosamine phosphate | cytosol | 2.7.1.1, 2.7.1.8 | pit:PIN17_A1814 | -
Udp-N-Acetylglucosamine Hydro-Lyase (Inverting; Udp-2-Acetamido-2,6-Dideoxy-Beta-L-Arabino-Hexos-4-Ulose-Forming) | UDP-N-acetylglucosamine -> UDP-2-acetamido-2,6-dideoxy-beta-L-arabino-4-hexulose + H2O | cytosol | 4.2.1.115 | dal:Dalk_0626 or pyg:AWM70_14020 | -
UDP-N-acetylmuramate:NADP+ oxidoreductase | UDP-MurNAc + NADP <-> UDP-N-acetylglucosamine enolpyruvate + NADPH + H+ | cytosol | 1.1.1.158, 1.3.1.98 | pit:PIN17_0323 | -
UDP-N-acetylmuramate:NADP+ oxidoreductase | UDP-MurNAc + NAD <-> NADH + H+ + UDP-N-acetylglucosamine enolpyruvate | cytosol | 1.1.1.158, 1.3.1.98 | pit:PIN17_0323 | -
Chitin Amidohydrolase | Chitin + H2O <-> Chitosan + Acetate + H+ | cytosol | 3.5.1.41 | bcr:BCAH187_A1959 | -
[1,4-(N-Acetyl-beta-D-glucosaminyl)]n glycanohydrolase | H2O <-> N-Acetyl-D-glucosaminide | cytosol | 3.2.1.14 | roc:HF520_08005 | -
[1,4-(N-Acetyl-beta-D-glucosaminyl)]n glycanohydrolase | H2O -> N-Acetyl-beta-D-glucosamine | cytosol | 3.2.1.14 | roc:HF520_08005 | -
chitobiose N-acetylglucosaminohydrolase | Chitobiose + H2O <-> 2 N-Acetyl-beta-D-glucosamine | cytosol | 3.2.1.52 | pth:PTH_2281 | -
Udp-4-Deoxy-4-Formamido-L-Arabinose:Undecaprenyl-Phosphate 4-Deoxy-4-Formamido-L-Arabinosyltransferase | UDP-L-Ara4FN + H+ + Undecaprenylphosphate <-> Undecaprenyl phosphate alpha-L-Ara4FN + UDP | cytosol | 2.4.2.-, 2.7.8.30 | dao:Desac_2864 | -
Phosphoenolpyruvate:Udp-N-Acetyl-D-Glucosamine 1-Carboxyvinyl-Transferase | UDP-N-acetylglucosamine + Phosphoenolpyruvate -> UDP-N-acetylglucosamine enolpyruvate + Phosphate | cytosol | 2.5.1.7 | pit:PIN17_A0146 | -
rxn07474 | UDP-L-Ara4O + L-Glutamate <-> UDP-L-Ara4N + 2-Oxoglutarate | cytosol | 2.6.1.87, 2.6.1.92 | hpak:JT17_03390 | -